Terpenoid backbone biosynthesis in Staphylococcus aureus 930918 3
Subsystem of AGORA2 Staphylococcus aureus 930918 3, a genome-scale metabolic model of Staphylococcus aureus 930918 3, version 2.01. It holds 7 reactions and 5 genes.

reaction | equation | compartment | EC | gene rule | PMID
geranylgeranyltranstransferase | 2-trans,6-trans,10-trans-geranylgeranyl diphosphate(3-) + Isopentenyl diphosphate -> all-trans-Pentaprenyl diphosphate + Diphosphate | cytosol | 2.5.1.81 | SA930_RS03315 or SA930_RS03325 | -
trans-pentaprenyltranstransferase | Isopentenyl diphosphate + all-trans-Pentaprenyl diphosphate -> all-trans-Hexaprenyl diphosphate + Diphosphate | cytosol | 2.5.1.90 | SA930_RS03315 or SA930_RS03325 | -
trans-hexaprenyltranstransferase | all-trans-Hexaprenyl diphosphate + Isopentenyl diphosphate -> all-trans-Heptaprenyl diphosphate + Diphosphate | cytosol | 2.5.1.30 | SA930_RS03325 and SA930_RS03315 | -
all-trans-Heptaprenyltransferase | all-trans-Heptaprenyl diphosphate + Isopentenyl diphosphate -> all-trans-Octaprenyl diphosphate + Diphosphate | cytosol | 2.5.1.90 | - | -
2-C-methyl-D-erythritol 4-phosphate cytidylyltransferase | 2-C-methyl-D-erythritol 4-phosphate + CTP + H+ -> 4-(cytidine 5-diphospho)-2-C-methyl-D-erythritol + Diphosphate | cytosol | 2.7.7.60 | SA930_RS00515 or SA930_RS00535 | -
4-(cytidine 5-diphospho)-2-C-methyl-D-erythritol kinase | 4-(cytidine 5-diphospho)-2-C-methyl-D-erythritol + ATP -> 2-phospho-4-(cytidine 5-diphospho)-2-C-methyl-D-erythritol + ADP + H+ | cytosol | 2.7.1.148 | SA930_RS08890 | -
prenyl transferase | Farnesyl diphosphate + 4 Isopentenyl diphosphate -> all-trans-Heptaprenyl diphosphate + 4 Diphosphate | cytosol | 2.5.1.30 | - | -